AGORA2 Carnobacterium maltaromaticum LMA28: Glutamate metabolism
Organism: Carnobacterium maltaromaticum LMA28
5 reactions and 7 genes.

- 2-Oxoglutarate + D-alanine <-> D-Glutamate + Pyruvate in the cytosol. D-alanine transaminase (EC 2.6.1.21), encoded by BN424_RS05225. MetaNetX MNXR629.
- D-Glutamate <-> L-glutamate in the cytosol. glutamate racemase (EC 5.1.1.3), encoded by BN424_RS10515. MetaNetX MNXR31606.
- ATP + L-glutamate + Ammonium -> ADP + L-glutamine + H+ + phosphate in the cytosol. Glutamine Synthetase (EC 6.3.1.2), encoded by BN424_RS09580. Rhea 16172; KEGG R00253; MetaNetX MNXR100024.
- L-glutamate + H+ -> 4-Aminobutanoate + CO2 in the cytosol. Glutamate Decarboxylase (EC 4.1.1.15), encoded by BN424_RS01615 or BN424_RS16970 or BN424_RS03175. Rhea 17788; KEGG R00261; MetaNetX MNXR95942.
- L-glutamate + H2O + NADP+ <-> 2-Oxoglutarate + H+ + NADPH + Ammonium in the cytosol. glutamate dehydrogenase (NADP) (EC 1.4.1.4), encoded by BN424_RS06330. MetaNetX MNXR82980.